Tyrosine metabolism in Pseudomonas aeruginosa
Subsystem of Pseudomonas_aeruginosa_RSW1_SEED_model (liaochen1988/Source_code_for_Pseudomonas_Metabolomics_Paper), a genome-scale metabolic model of Pseudomonas aeruginosa. It holds 14 reactions and 18 genes.
The model file names no subsystems; reactions are grouped by the subsystem or pathway that their identifiers have in BiGG, VMH, KEGG or MetaCyc, so a group may be only a fragment of its pathway.

- 2,4-Dihydroxyhept-2-enedioate -> Pyruvate + 4-Oxobutanoate in the cytosol_0. rxn01203 (EC 4.1.2.-), encoded by fig|287.6644.peg.900.
- O2 + Homogentisate <-> H+ + 4-Maleylacetoacetate in the cytosol_0. Homogentisate:oxygen 1,2-oxidoreductase (decyclizing) (EC 1.13.11.5), encoded by fig|287.6644.peg.3611.
- NADH + O2 + H+ + 3-Hydroxyphenylacetate -> H2O + NAD + Homoprotocatechuate in the cytosol_0. 3-Hydroxyphenylacetate,NADH:oxygen oxidoreductase (3-hydroxylating) (EC 1.14.13.3, 1.14.14.9), encoded by fig|287.6644.peg.3299 or fig|287.6644.peg.940.
- O2 + Homoprotocatechuate -> H+ + 5-Carboxymethyl-2-hydroxymuconic semialdehyde in the cytosol_0. 3,4-Dihydroxyphenylacetate:oxygen 2,3-oxidoreductase (decyclizing) (EC 1.13.11.15), encoded by fig|287.6644.peg.904 or fig|287.6644.peg.904.
- H2O + NAD + 5-Carboxymethyl-2-hydroxymuconic semialdehyde -> NADH + 2 H+ + 5-Carboxymethyl-2-hydroxymuconate in the cytosol_0. 5-carboxymethyl-2-hydroxymuconic-semialdehyde:NAD+ oxidoreductase (EC 1.1.1.312, 1.2.1.45, 1.2.1.60), encoded by fig|287.6644.peg.905.
- 5-Carboxymethyl-2-hydroxymuconate <-> 5-Carboxy-2-oxohept-3-enedioate in the cytosol_0. 5 Carboxymethyl 2 hydroxymuconate delta2 delta4 2 oxo delta3 isomerase (EC 5.3.3.10), encoded by fig|287.6644.peg.903.
- H+ + 5-Carboxy-2-oxohept-3-enedioate -> CO2 + 2-Hydroxyhepta-2,4-dienedioate in the cytosol_0. 5-Oxopent-3-ene-1,2,5-tricarboxylate carboxy-lyase (EC 4.1.1.68), encoded by fig|287.6644.peg.907.
- 2-Hydroxyhepta-2,4-dienedioate -> 2-Oxohept-3-enedioate in the cytosol_0. rxn02885 (EC 5.3.2.M1, 5.3.3.-), encoded by fig|287.6644.peg.906.
- H+ + L-Tyrosine -> CO2 + Tyramine in the cytosol_0. L tyrosine carboxy lyase tyramine forming (EC 4.1.1.25, 4.1.1.28), encoded by fig|287.6644.peg.1394.
- 2,4-Dihydroxyhept-2-enedioate -> H2O + 2-Oxohept-3-enedioate in the cytosol_0. rxn02883 (EC 4.2.1.-), encoded by fig|287.6644.peg.901.
- NADH + O2 + H+ + 4-Hydroxyphenylacetate -> H2O + NAD + Homoprotocatechuate in the cytosol_0. 4-hydroxyphenylacetate,NADH:oxygen oxidoreductase (3-hydroxylating) (EC 1.14.13.3, 1.14.14.9), encoded by fig|287.6644.peg.940 or fig|287.6644.peg.3299.
- H+ + L-Dopa <-> CO2 + Dopamine in the cytosol_0. 3 4 Dihydroxy L phenylalanine carboxy lyase (EC 4.1.1.25, 4.1.1.28), encoded by fig|287.6644.peg.1394.
- O2 + Gentisate <-> H+ + Maleylpyruvate in the cytosol_0. Gentisate:oxygen 1,2-oxidoreductase (decyclizing) (EC 1.13.11.4), encoded by fig|287.6644.peg.3067.
- NAD + 3,4-Dihydroxyphenylethyleneglycol <-> NADH + H+ + 3,4-Dihydroxymandelaldehyde in the cytosol_0. 3,4-Dihydroxyphenylethyleneglycol:NAD+ oxidoreductase (EC 1.1.1.1), encoded by fig|287.6644.peg.4609 or fig|287.6644.peg.6188 or fig|287.6644.peg.3629 or fig|287.6644.peg.3279 or fig|287.6644.peg.3492 or fig|287.6644.peg.6468.

Genes: fig|287.6644.peg.906, fig|287.6644.peg.900, fig|287.6644.peg.3611, fig|287.6644.peg.903, fig|287.6644.peg.904, fig|287.6644.peg.905, fig|287.6644.peg.3299, fig|287.6644.peg.940, fig|287.6644.peg.1394, fig|287.6644.peg.901, fig|287.6644.peg.3067, fig|287.6644.peg.907, fig|287.6644.peg.4609, fig|287.6644.peg.6188, fig|287.6644.peg.3629, fig|287.6644.peg.3279, fig|287.6644.peg.3492, fig|287.6644.peg.6468